One subsystem of GCA_002222615.2 (dienerlab/2026_strain_course), a genome-scale metabolic model of an organism or community that the file does not name: 4 reactions and 1 gene.

reaction | equation | compartment | EC | gene rule | PMID
1,2-Ethanediol:NAD+ oxidoreductase | NAD + 1,2-Ethanediol ⇌ H+ + NADH + Glycolaldehyde | cytosol | 1.1.1.77 | CP022412_2_1127 | -
Propane-1,2-diol:NAD+ oxidoreductase | NAD + 1,2-Propanediol ⇌ H+ + NADH + L-Lactaldehyde | cytosol | 1.1.1.77 | CP022412_2_1127 | -
(S)-Propane-1,2-diol:NAD+ oxidoreductase | NAD + (2S)-propane-1,2-diol ⇌ H+ + NADH + L-Lactaldehyde | cytosol | 1.1.1.77 | CP022412_2_1127 | -
(R)-Propane-1,2-diol:NAD+ oxidoreductase | NAD + (R)-1,2-Propanediol ⇌ H+ + NADH + D-Lactaldehyde | cytosol | 1.1.1.77 | CP022412_2_1127 | -

Subsystem: FUCDEGRA-NP